A KEGG organism pathway
Organism: Trifolium pratense (red clover) (Eukaryotes > Plants > Eudicots > Pea family) (part 1 of 2)
The steps and any description are KEGG's general ones. This genome's genes are matched to them by orthology.

Reaction sequence 1:
1) L-Glutamate => L-Glutamyl-tRNA(Glu). tRNA(Glu) + L-Glutamate + ATP <=> L-Glutamyl-tRNA(Glu) + Diphosphate + AMP (R05578, EC 6.1.1.17). Catalysed by glutamyl-tRNA synthetase: 123883289, 123884597, 123902201, 123902772.
2) L-Glutamyl-tRNA(Glu) => (S)-4-Amino-5-oxopentanoate. L-Glutamyl-tRNA(Glu) + NADPH + H+ <=> (S)-4-Amino-5-oxopentanoate + tRNA(Glu) + NADP+ (R04109, EC 1.2.1.70). Catalysed by glutamyl-tRNA reductase: 123893632, 123918086, 123920167.
3) (S)-4-Amino-5-oxopentanoate => 5-Aminolevulinate. 5-Aminolevulinate <=> (S)-4-Amino-5-oxopentanoate (R02272, EC 5.4.3.8). Catalysed by glutamate-1-semialdehyde 2,1-aminomutase: 123897558.
4) 5-Aminolevulinate => Porphobilinogen. 2 5-Aminolevulinate <=> Porphobilinogen + 2 H2O (R00036, EC 4.2.1.24). Catalysed by porphobilinogen synthase: 123895032, 123907406.
5) Porphobilinogen => Hydroxymethylbilane. 4 Porphobilinogen + H2O <=> Hydroxymethylbilane + 4 Ammonia (R00084, EC 2.5.1.61). Catalysed by hydroxymethylbilane synthase: 123921741.
6) Hydroxymethylbilane => Uroporphyrinogen III. Hydroxymethylbilane <=> Uroporphyrinogen III + H2O (R03165, EC 4.2.1.75). Catalysed by uroporphyrinogen-III synthase: 123917375.
7) Uroporphyrinogen III => Coproporphyrinogen III. Uroporphyrinogen III <=> Coproporphyrinogen III + 4 CO2 (R03197, EC 4.1.1.37). Catalysed by uroporphyrinogen decarboxylase: 123894860, 123895052.
8) Coproporphyrinogen III => Protoporphyrinogen IX. Coproporphyrinogen III + Oxygen <=> Protoporphyrinogen IX + 2 CO2 + 2 H2O (R03220, EC 1.3.3.3). Catalysed by coproporphyrinogen III oxidase: 123882479.
9) Protoporphyrinogen IX => Protoporphyrin. Protoporphyrinogen IX + 3 Oxygen <=> Protoporphyrin + 3 Hydrogen peroxide (R03222, EC 1.3.3.4). Catalysed by protoporphyrinogen/coproporphyrinogen III oxidase: 123891355, 123902174.
10) Protoporphyrin => Heme. Protoporphyrin + Fe2+ <=> Heme + 2 H+ (R00310, EC 4.98.1.1). Catalysed by protoporphyrin/coproporphyrin ferrochelatase: 123894246, 123913744, 123916071.

Reaction sequence 2 (genes listed for only part of it):
1) Chorismate <=> Isochorismate (R01717, EC 5.4.4.2). Catalysed by menaquinone-specific isochorismate synthase: 123921228; isochorismate synthase / 2-succinyl-5-enolpyruvyl-6-hydroxy-3-cyclohexene-1-carboxylate synthase / 2-succinyl-6-hydroxy-2,4-cyclohexadiene-1-carboxylate synthase / o-succinylbenzoate synthase: 123924451.
2) Isochorismate => 2-Succinyl-5-enolpyruvyl-6-hydroxy-3-cyclohexene-1-carboxylate. Isochorismate + 2-Oxoglutarate <=> 2-Succinyl-5-enolpyruvyl-6-hydroxy-3-cyclohexene-1-carboxylate + CO2 (R08165, EC 2.2.1.9). Catalysed by isochorismate synthase / 2-succinyl-5-enolpyruvyl-6-hydroxy-3-cyclohexene-1-carboxylate synthase / 2-succinyl-6-hydroxy-2,4-cyclohexadiene-1-carboxylate synthase / o-succinylbenzoate synthase: 123924451.
3) 2-Succinyl-5-enolpyruvyl-6-hydroxy-3-cyclohexene-1-carboxylate => (1R,6R)-6-Hydroxy-2-succinylcyclohexa-2,4-diene-1-carboxylate. 2-Succinyl-5-enolpyruvyl-6-hydroxy-3-cyclohexene-1-carboxylate <=> (1R,6R)-6-Hydroxy-2-succinylcyclohexa-2,4-diene-1-carboxylate + Pyruvate (R08166, EC 4.2.99.20). Catalysed by isochorismate synthase / 2-succinyl-5-enolpyruvyl-6-hydroxy-3-cyclohexene-1-carboxylate synthase / 2-succinyl-6-hydroxy-2,4-cyclohexadiene-1-carboxylate synthase / o-succinylbenzoate synthase: 123924451.
4) (1R,6R)-6-Hydroxy-2-succinylcyclohexa-2,4-diene-1-carboxylate => 2-Succinylbenzoate. 2-Succinylbenzoate + H2O <=> (1R,6R)-6-Hydroxy-2-succinylcyclohexa-2,4-diene-1-carboxylate (R04031, EC 4.2.1.113). Catalysed by isochorismate synthase / 2-succinyl-5-enolpyruvyl-6-hydroxy-3-cyclohexene-1-carboxylate synthase / 2-succinyl-6-hydroxy-2,4-cyclohexadiene-1-carboxylate synthase / o-succinylbenzoate synthase: 123924451.
5) 2-Succinylbenzoate => 2-Succinylbenzoyl-CoA. ATP + 2-Succinylbenzoate + CoA <=> AMP + Diphosphate + 2-Succinylbenzoyl-CoA (R04030, EC 6.2.1.26). Catalysed by o-succinylbenzoate---CoA ligase: 123898067.
6) 2-Succinylbenzoyl-CoA => 1,4-Dihydroxy-2-naphthoyl-CoA. 2-Succinylbenzoyl-CoA <=> 1,4-Dihydroxy-2-naphthoyl-CoA + H2O (R07263, EC 4.1.3.36). Catalysed by naphthoate synthase: 123924556.
7) 1,4-Dihydroxy-2-naphthoyl-CoA => 1,4-Dihydroxy-2-naphthoate. 1,4-Dihydroxy-2-naphthoyl-CoA + H2O <=> 1,4-Dihydroxy-2-naphthoate + CoA (R07262, EC 3.1.2.28). Catalysed by 1,4-dihydroxy-2-naphthoyl-CoA hydrolase: 123909400.
8) 1,4-Dihydroxy-2-naphthoate => 2-Carboxy-1,4-naphthoquinone. Reaction R12254. No gene is listed for this step.
9) 2-Carboxy-1,4-naphthoquinone + Phytyl diphosphate => 2-Phytyl-1,4-naphthoquinone. Phytyl diphosphate + 2-Carboxy-1,4-naphthoquinone <=> 2-Phytyl-1,4-naphthoquinone + Diphosphate + CO2 (R12255, EC 2.5.1.130). Catalysed by 2-carboxy-1,4-naphthoquinone phytyltransferase: 123912742.
10) 2-Phytyl-1,4-naphthoquinone => Demethylphylloquinol. 2-Phytyl-1,4-naphthoquinone + NADPH + H+ <=> Demethylphylloquinol + NADP+ (R11061, EC 1.6.5.12). Catalysed by demethylphylloquinone reductase: 123916097.
11) Demethylphylloquinol => Phylloquinol. Demethylphylloquinol + S-Adenosyl-L-methionine <=> Phylloquinol + S-Adenosyl-L-homocysteine (R04994, EC 2.1.1.329). Catalysed by demethylphylloquinol methyltransferase: 123906871.

Reaction sequence 3:
1) GTP => 2,5-Diamino-6-(5-phospho-D-ribosylamino)pyrimidin-4(3H)-one. GTP + 4 H2O <=> Formate + 2,5-Diamino-6-(5-phospho-D-ribosylamino)pyrimidin-4(3H)-one + 2 Orthophosphate (R00425, EC 3.5.4.25). Catalysed by 3,4-dihydroxy 2-butanone 4-phosphate synthase / GTP cyclohydrolase II: 123897761, 123899589, 123908269, 123910587, 123912744.
2) 2,5-Diamino-6-(5-phospho-D-ribosylamino)pyrimidin-4(3H)-one => 5-Amino-6-(5'-phosphoribosylamino)uracil. 2,5-Diamino-6-(5-phospho-D-ribosylamino)pyrimidin-4(3H)-one + H2O <=> 5-Amino-6-(5'-phosphoribosylamino)uracil + Ammonia (R03459, EC 3.5.4.26). Catalysed by diaminohydroxyphosphoribosylaminopyrimidine deaminase / 5-amino-6-(5-phosphoribosylamino)uracil reductase: 123921429, 123921680.
3) 5-Amino-6-(5'-phosphoribosylamino)uracil => 5-Amino-6-(5'-phospho-D-ribitylamino)uracil. 5-Amino-6-(5'-phospho-D-ribitylamino)uracil + NADP+ <=> 5-Amino-6-(5'-phosphoribosylamino)uracil + NADPH + H+ (R03458, EC 1.1.1.193). Catalysed by diaminohydroxyphosphoribosylaminopyrimidine deaminase / 5-amino-6-(5-phosphoribosylamino)uracil reductase: 123921429, 123921680.
4) 5-Amino-6-(5'-phospho-D-ribitylamino)uracil => 5-Amino-6-(1-D-ribitylamino)uracil. 5-Amino-6-(5'-phospho-D-ribitylamino)uracil + H2O <=> 5-Amino-6-(1-D-ribitylamino)uracil + Orthophosphate (R07280, EC 3.1.3.104). Catalysed by FMN hydrolase / 5-amino-6-(5-phospho-D-ribitylamino)uracil phosphatase: 123888516; 5-amino-6-(5-phospho-D-ribitylamino)uracil phosphatase: 123915952.
5) New starting compound: D-Ribulose 5-phosphate => L-3,4-Dihydroxybutan-2-one 4-phosphate. D-Ribulose 5-phosphate <=> L-3,4-Dihydroxybutan-2-one 4-phosphate + Formate (R07281, EC 4.1.99.12). Catalysed by 3,4-dihydroxy 2-butanone 4-phosphate synthase / GTP cyclohydrolase II: 123897761, 123899589, 123908269, 123910587, 123912744.
6) 5-Amino-6-(1-D-ribitylamino)uracil + L-3,4-Dihydroxybutan-2-one 4-phosphate => 6,7-Dimethyl-8-(D-ribityl)lumazine. 5-Amino-6-(1-D-ribitylamino)uracil + L-3,4-Dihydroxybutan-2-one 4-phosphate <=> 6,7-Dimethyl-8-(D-ribityl)lumazine + 2 H2O + Orthophosphate (R04457, EC 2.5.1.78). Catalysed by 6,7-dimethyl-8-ribityllumazine synthase: 123918745.
7) 6,7-Dimethyl-8-(D-ribityl)lumazine => Riboflavin. 2 6,7-Dimethyl-8-(D-ribityl)lumazine <=> Riboflavin + 5-Amino-6-(1-D-ribitylamino)uracil (R00066, EC 2.5.1.9). Catalysed by riboflavin synthase: 123917717.
8) Riboflavin => FMN. ATP + Riboflavin <=> ADP + FMN (R00549, EC 2.7.1.26). Catalysed by riboflavin kinase / FMN hydrolase: 123893957, 123905398, 123914508.
9) FMN => FAD. ATP + FMN <=> Diphosphate + FAD (R00161, EC 2.7.7.2). Catalysed by FAD synthetase: 123884052.

Reaction sequence 4:
1) D-Fructose 6-phosphate => D-Mannose 6-phosphate. D-Mannose 6-phosphate <=> D-Fructose 6-phosphate (R00772, EC 5.3.1.8). Catalysed by mannose-6-phosphate isomerase: 123890721.
2) D-Mannose 6-phosphate <=> D-Mannose 1-phosphate (R01818, EC 5.4.2.8). Catalysed by phosphomannomutase: 123889318, 123892928, 123912916.
3) D-Mannose 1-phosphate => GDP-mannose. GTP + D-Mannose 1-phosphate <=> Diphosphate + GDP-mannose (R00885, EC 2.7.7.13). Catalysed by mannose-1-phosphate guanylyltransferase: 123882172, 123906482, 123911279, 123918205.
4) GDP-mannose <=> GDP-L-galactose (R00889, EC 5.1.3.18). Catalysed by GDP-D-mannose 3', 5'-epimerase: 123889674, 123903116.
5) GDP-L-galactose => beta-L-Galactose 1-phosphate. GDP-L-galactose + D-Mannose 1-phosphate <=> beta-L-Galactose 1-phosphate + GDP-mannose (R07678, EC 2.7.7.69). Catalysed by GDP-L-galactose phosphorylase: 123918357, 123920909.
6) beta-L-Galactose 1-phosphate => L-Galactose. beta-L-Galactose 1-phosphate + H2O <=> L-Galactose + Orthophosphate (R07674, EC 3.1.3.93). Catalysed by inositol-phosphate phosphatase / L-galactose 1-phosphate phosphatase: 123898559.
7) L-Galactose => L-Galactono-1,4-lactone. L-Galactose + NAD+ <=> L-Galactono-1,4-lactone + NADH + H+ (R07675, EC 1.1.1.316). Catalysed by L-galactose dehydrogenase: 123918091.
8) L-Galactono-1,4-lactone => Ascorbate. L-Galactono-1,4-lactone + 2 Ferricytochrome c <=> Ascorbate + 2 Ferrocytochrome c + 2 H+ (R00640, EC 1.3.2.3). Catalysed by L-galactono-1,4-lactone dehydrogenase: 123902271.

Reaction sequence 5 (genes listed for only part of it):
1) GTP => Formamidopyrimidine nucleoside triphosphate. GTP + H2O <=> Formamidopyrimidine nucleoside triphosphate (R00428, EC 3.5.4.16). Catalysed by GTP cyclohydrolase IA: 123887445, 123889198, 123923892.
2) Formamidopyrimidine nucleoside triphosphate => 2,5-Diaminopyrimidine nucleoside triphosphate. Formamidopyrimidine nucleoside triphosphate + H2O <=> 2,5-Diaminopyrimidine nucleoside triphosphate + Formate (R05046, EC 3.5.4.16). Catalysed by GTP cyclohydrolase IA: 123887445, 123889198, 123923892.
3) 2,5-Diaminopyrimidine nucleoside triphosphate <=> 2,5-Diamino-6-(5'-triphosphoryl-3',4'-trihydroxy-2'-oxopentyl)-amino-4-oxopyrimidine (R05048, EC 3.5.4.16). Catalysed by GTP cyclohydrolase IA: 123887445, 123889198, 123923892.
4) 2,5-Diamino-6-(5'-triphosphoryl-3',4'-trihydroxy-2'-oxopentyl)-amino-4-oxopyrimidine => 7,8-Dihydroneopterin 3'-triphosphate. 7,8-Dihydroneopterin 3'-triphosphate + H2O <=> 2,5-Diamino-6-(5'-triphosphoryl-3',4'-trihydroxy-2'-oxopentyl)-amino-4-oxopyrimidine (R04639, EC 3.5.4.16). Catalysed by GTP cyclohydrolase IA: 123887445, 123889198, 123923892.
5) 7,8-Dihydroneopterin 3'-triphosphate => Dihydroneopterin phosphate. Reaction R04638. No gene is listed for this step.
6) Dihydroneopterin phosphate => 7,8-Dihydroneopterin. Reaction R04621. No gene is listed for this step.
Alternative to steps 5-6: 7,8-Dihydroneopterin 3'-triphosphate => 7,8-Dihydroneopterin. 7,8-Dihydroneopterin 3'-triphosphate + 3 H2O <=> 7,8-Dihydroneopterin + 3 Orthophosphate (R04620, EC 3.1.3.1). Catalysed by alkaline phosphatase D: 123881666, 123881863.
7) 7,8-Dihydroneopterin => 6-(Hydroxymethyl)-7,8-dihydropterin. 7,8-Dihydroneopterin <=> Glycolaldehyde + 6-(Hydroxymethyl)-7,8-dihydropterin (R03504, EC 4.1.2.25). Catalysed by 7,8-dihydroneopterin aldolase/epimerase/oxygenase: 123890302.
8) 6-(Hydroxymethyl)-7,8-dihydropterin => 6-Hydroxymethyl-7,8-dihydropterin diphosphate. ATP + 6-(Hydroxymethyl)-7,8-dihydropterin <=> AMP + 6-Hydroxymethyl-7,8-dihydropterin diphosphate (R03503, EC 2.7.6.3). Catalysed by 2-amino-4-hydroxy-6-hydroxymethyldihydropteridine diphosphokinase / dihydropteroate synthase: 123906113, 123909635.
9) From the product of step 7: 6-(Hydroxymethyl)-7,8-dihydropterin => Dihydropteroate. 6-(Hydroxymethyl)-7,8-dihydropterin + 4-Aminobenzoate <=> Dihydropteroate + H2O (R03066, EC 2.5.1.15). Catalysed by 2-amino-4-hydroxy-6-hydroxymethyldihydropteridine diphosphokinase / dihydropteroate synthase: 123906113, 123909635.
10) From the product of step 8: 6-Hydroxymethyl-7,8-dihydropterin diphosphate => Dihydropteroate. 6-Hydroxymethyl-7,8-dihydropterin diphosphate + 4-Aminobenzoate <=> Diphosphate + Dihydropteroate (R03067, EC 2.5.1.15). Catalysed by 2-amino-4-hydroxy-6-hydroxymethyldihydropteridine diphosphokinase / dihydropteroate synthase: 123906113, 123909635.
11) Dihydropteroate => Dihydrofolate. ATP + Dihydropteroate + L-Glutamate <=> ADP + Orthophosphate + Dihydrofolate (R02237, EC 6.3.2.12, 6.3.2.17). Catalysed by folylpolyglutamate synthase: 123882193, 123902246, 123918200; dihydrofolate synthase: 123884174.
12) Dihydrofolate <=> Tetrahydrofolate. Tetrahydrofolate + NAD+ <=> Dihydrofolate + NADH + H+ (R00936, EC 1.5.1.3). Catalysed by dihydrofolate reductase / thymidylate synthase: 123899206, 123916149. Alternatively: Tetrahydrofolate + NADP+ <=> Dihydrofolate + NADPH + H+ (R00939, EC 1.5.1.3). Catalysed by dihydrofolate reductase / thymidylate synthase: 123899206, 123916149.

Reaction sequence 6:
1) Phytyl diphosphate + Homogentisate => 2-Methyl-6-phytylquinol. Phytyl diphosphate + Homogentisate <=> 2-Methyl-6-phytylquinol + Diphosphate + CO2 (R07500, EC 2.5.1.115). Catalysed by homogentisate phytyltransferase / homogentisate geranylgeranyltransferase: 123908106.
2) 2-Methyl-6-phytylquinol => 2,3-Dimethyl-5-phytylquinol. 2-Methyl-6-phytylquinol + S-Adenosyl-L-methionine <=> 2,3-Dimethyl-5-phytylquinol + S-Adenosyl-L-homocysteine (R07501, EC 2.1.1.295). Catalysed by MPBQ/MSBQ methyltransferase: 123911864, 123924323.
3) 2,3-Dimethyl-5-phytylquinol <=> gamma-Tocopherol (R07502, EC 5.5.1.24). Catalysed by tocopherol cyclase: 123893713.
4) gamma-Tocopherol => alpha-Tocopherol. S-Adenosyl-L-methionine + gamma-Tocopherol <=> S-Adenosyl-L-homocysteine + alpha-Tocopherol (R07236, EC 2.1.1.95). Catalysed by tocopherol O-methyltransferase: 123916282.
5) From the product of step 1: 2-Methyl-6-phytylquinol <=> delta-Tocopherol (R07503, EC 5.5.1.24). Catalysed by tocopherol cyclase: 123893713.
6) delta-Tocopherol => beta-Tocopherol. delta-Tocopherol + S-Adenosyl-L-methionine <=> beta-Tocopherol + S-Adenosyl-L-homocysteine (R07504, EC 2.1.1.95). Catalysed by tocopherol O-methyltransferase: 123916282.
7) From the substrate of step 1: Geranylgeranyl diphosphate + Homogentisate => 6-Geranylgeranyl-2-methylbenzene-1,4-diol. Geranylgeranyl diphosphate + Homogentisate <=> Diphosphate + 6-Geranylgeranyl-2-methylbenzene-1,4-diol + CO2 (R10708, EC 2.5.1.116). Catalysed by homogentisate phytyltransferase / homogentisate geranylgeranyltransferase: 123908106.
8) 6-Geranylgeranyl-2-methylbenzene-1,4-diol => 6-Geranylgeranyl-2,3-dimethylbenzene-1,4-diol. S-Adenosyl-L-methionine + 6-Geranylgeranyl-2-methylbenzene-1,4-diol <=> S-Adenosyl-L-homocysteine + 6-Geranylgeranyl-2,3-dimethylbenzene-1,4-diol (R10710, EC 2.1.1.295). Catalysed by MPBQ/MSBQ methyltransferase: 123911864, 123924323.
9) 6-Geranylgeranyl-2,3-dimethylbenzene-1,4-diol => gamma-Tocotrienol. gamma-Tocotrienol <=> 6-Geranylgeranyl-2,3-dimethylbenzene-1,4-diol (R10624, EC 5.5.1.24). Catalysed by tocopherol cyclase: 123893713.
10) gamma-Tocotrienol => alpha-Tocotrienol. S-Adenosyl-L-methionine + gamma-Tocotrienol <=> S-Adenosyl-L-homocysteine + alpha-Tocotrienol (R10491, EC 2.1.1.95). Catalysed by tocopherol O-methyltransferase: 123916282.
11) From the product of step 7: 6-Geranylgeranyl-2-methylbenzene-1,4-diol => delta-Tocotrienol. delta-Tocotrienol <=> 6-Geranylgeranyl-2-methylbenzene-1,4-diol (R10623, EC 5.5.1.24). Catalysed by tocopherol cyclase: 123893713.
12) delta-Tocotrienol => beta-Tocotrienol. S-Adenosyl-L-methionine + delta-Tocotrienol <=> S-Adenosyl-L-homocysteine + beta-Tocotrienol (R10492, EC 2.1.1.95). Catalysed by tocopherol O-methyltransferase: 123916282.

Reaction sequence 7:
1) UMP <=> UDP. ATP + UMP <=> ADP + UDP (R00158, EC 2.7.4.14, 2.7.4.22). Catalysed by uridylate kinase: 123917907; UMP-CMP kinase: 123883313, 123885482, 123920482, 123924331.
2) UDP <=> UTP. ATP + UDP <=> ADP + UTP (R00156, EC 2.7.4.6). Catalysed by nucleoside-diphosphate kinase: 123883448, 123885479, 123915645.
3) UTP => CTP. ATP + UTP + Ammonia <=> ADP + Orthophosphate + CTP (R00571, EC 6.3.4.2). Catalysed by CTP synthase: 123893847, 123894444, 123906806, 123924409. Alternatively: ATP + UTP + L-Glutamine + H2O <=> ADP + Orthophosphate + CTP + L-Glutamate (R00573, EC 6.3.4.2). Catalysed by CTP synthase: 123893847, 123894444, 123906806, 123924409.
4) CTP <=> CDP. ATP + CDP <=> ADP + CTP (R00570, EC 2.7.4.6). Catalysed by nucleoside-diphosphate kinase: 123883448, 123885479, 123915645.

Reaction sequence 8:
1) L-Aspartate => Iminoaspartate. L-Aspartate + Oxygen <=> Iminoaspartate + Hydrogen peroxide (R00481, EC 1.4.3.16). Catalysed by L-aspartate oxidase: 123906573.
2) Iminoaspartate => Quinolinate. Quinolinate + 2 H2O + Orthophosphate <=> Iminoaspartate + Glycerone phosphate (R04292, EC 2.5.1.72). Catalysed by quinolinate synthase: 123887216.
3) Quinolinate => Nicotinate D-ribonucleotide. Nicotinate D-ribonucleotide + Diphosphate + CO2 <=> Quinolinate + 5-Phospho-alpha-D-ribose 1-diphosphate (R03348, EC 2.4.2.19). Catalysed by nicotinate-nucleotide pyrophosphorylase (carboxylating): 123906411.
4) Nicotinate D-ribonucleotide => Deamino-NAD+. ATP + Nicotinate D-ribonucleotide <=> Diphosphate + Deamino-NAD+ (R03005, EC 2.7.7.1, 2.7.7.18). Catalysed by nicotinamide mononucleotide adenylyltransferase: 123923684.
5) Deamino-NAD+ => NAD+. ATP + Deamino-NAD+ + L-Glutamine + H2O <=> AMP + Diphosphate + NAD+ + L-Glutamate (R00257, EC 6.3.5.1). Catalysed by NAD+ synthase (glutamine-hydrolysing): 123889322, 123892760, 123915605, 123915606.

Reaction sequence 9:
1) Pimeloyl-[acyl-carrier protein] => 8-Amino-7-oxononanoate. Pimeloyl-[acyl-carrier protein] + L-Alanine <=> 8-Amino-7-oxononanoate + Acyl-carrier protein + CO2 (R10124, EC 2.3.1.47). Catalysed by 8-amino-7-oxononanoate synthase: 123919016.
2) New starting compound: Pimeloyl-CoA => 8-Amino-7-oxononanoate. Pimeloyl-CoA + L-Alanine <=> 8-Amino-7-oxononanoate + CoA + CO2 (R03210, EC 2.3.1.47). Catalysed by 8-amino-7-oxononanoate synthase: 123919016.
3) 8-Amino-7-oxononanoate => 7,8-Diaminononanoate. S-Adenosyl-L-methionine + 8-Amino-7-oxononanoate <=> S-Adenosyl-4-methylthio-2-oxobutanoate + 7,8-Diaminononanoate (R03231, EC 2.6.1.62). Catalysed by bifunctional dethiobiotin synthetase / spermidine---8-amino-7-oxononanoate transaminase: 123908573.
4) 7,8-Diaminononanoate => Dethiobiotin. ATP + 7,8-Diaminononanoate + CO2 <=> ADP + Orthophosphate + Dethiobiotin (R03182, EC 6.3.3.3). Catalysed by bifunctional dethiobiotin synthetase / spermidine---8-amino-7-oxononanoate transaminase: 123908573.
5) Dethiobiotin => Biotin. Dethiobiotin + Sulfur donor + 2 S-Adenosyl-L-methionine + 2 e- + 2 H+ <=> Biotin + 2 L-Methionine + 2 5'-Deoxyadenosine (R01078, EC 2.8.1.6). Catalysed by biotin synthase: 123917659.

Reaction sequence 10:
1) GTP => (8S)-3',8-Cyclo-7,8-dihydroguanosine 5'-triphosphate. GTP + S-Adenosyl-L-methionine + Reduced acceptor <=> (8S)-3',8-Cyclo-7,8-dihydroguanosine 5'-triphosphate + 5'-Deoxyadenosine + L-Methionine + Acceptor (R09394, EC 4.1.99.22). Catalysed by GTP 3',8-cyclase: 123899034.
2) (8S)-3',8-Cyclo-7,8-dihydroguanosine 5'-triphosphate => Precursor Z. (8S)-3',8-Cyclo-7,8-dihydroguanosine 5'-triphosphate + H2O <=> Precursor Z + Diphosphate (R11372, EC 4.6.1.17). Catalysed by cyclic pyranopterin monophosphate synthase: 123913949.
3) Precursor Z => Molybdopterin. Precursor Z + 2 Thiocarboxy-[sulfur-carrier protein] <=> Molybdopterin + 2 Sulfur-carrier protein (R09395, EC 2.8.1.12). Catalysed by molybdopterin synthase catalytic subunit: 123913797.
4) Molybdopterin => Adenylated molybdopterin. ATP + Molybdopterin <=> Diphosphate + Adenylated molybdopterin (R09726, EC 2.7.7.75). Catalysed by gephyrin: 123921426, 123921750.
5) Adenylated molybdopterin => Molybdoenzyme molybdenum cofactor. Adenylated molybdopterin + Molybdate <=> Molybdoenzyme molybdenum cofactor + AMP + H2O (R09735, EC 2.10.1.1). Catalysed by gephyrin: 123921426, 123921750.

Reaction sequence 11:
1) IMP => N6-(1,2-Dicarboxyethyl)-AMP. GTP + IMP + L-Aspartate <=> GDP + Orthophosphate + N6-(1,2-Dicarboxyethyl)-AMP (R01135, EC 6.3.4.4). Catalysed by adenylosuccinate synthase: 123888371.
2) N6-(1,2-Dicarboxyethyl)-AMP => AMP. N6-(1,2-Dicarboxyethyl)-AMP <=> Fumarate + AMP (R01083, EC 4.3.2.2). Catalysed by adenylosuccinate lyase: 123920976, 123924173.
3) AMP => ADP. ATP + AMP <=> 2 ADP (R00127, EC 2.7.4.3). Catalysed by adenylate kinase: 123882810, 123887325, 123891360, 123891580, 123919711; adenylate kinase: 123882325, 123919831, 123921863.
4) ADP => ATP. ATP + NDP <=> ADP + Nucleoside triphosphate (R00331, EC 2.7.4.6). Catalysed by nucleoside-diphosphate kinase: 123883448, 123885479, 123915645.

Reaction sequence 12:
1) L-Glutamate => gamma-L-Glutamyl-L-cysteine. ATP + L-Glutamate + L-Cysteine <=> ADP + Orthophosphate + gamma-L-Glutamyl-L-cysteine (R00894, EC 6.3.2.2). Catalysed by glutamate---cysteine ligase: 123908346, 123915953.
2) gamma-L-Glutamyl-L-cysteine => Glutathione. ATP + gamma-L-Glutamyl-L-cysteine + Glycine <=> ADP + Orthophosphate + Glutathione (R00497, EC 6.3.2.3). Catalysed by glutathione synthase: 123890877, 123890880.

Reaction sequence 13:
1) Octanoyl-[acp] => [Glycine cleavage system H]-N6-octanoyl-L-lysine. Octanoyl-[acp] + Glycine cleavage system H <=> [Glycine cleavage system H]-N6-octanoyl-L-lysine + Acyl-carrier protein (R12428, EC 2.3.1.181). Catalysed by lipoyl(octanoyl) transferase 2: 123881954.
2) [Glycine cleavage system H]-N6-octanoyl-L-lysine => Dihydrolipoylprotein. [Glycine cleavage system H]-N6-octanoyl-L-lysine + [Fe-S] cluster scaffold protein carrying a [4Fe-4S]2+ cluster + 2 S-Adenosyl-L-methionine + 2 Reduced [2Fe-2S] ferredoxin + 8 H+ <=> Dihydrolipoylprotein + [Fe-S] cluster scaffold protein + 2 Hydrogen sulfide + 4 Fe2+ + 2 L-Methionine + 2 5'-Deoxyadenosine + 2 Oxidized [2Fe-2S] ferredoxin (R12424, EC 2.8.1.8). Catalysed by lipoyl synthase: 123884743, 123894677, 123898940.

Reaction sequence 14:
1) Homogentisate + all-trans-Nonaprenyl diphosphate => 2-Methyl-6-solanyl-1,4-benzoquinol. Homogentisate + all-trans-Nonaprenyl diphosphate <=> 2-Methyl-6-solanyl-1,4-benzoquinol + Diphosphate + CO2 (R08782, EC 2.5.1.117). Catalysed by homogentisate solanesyltransferase: 123906043.
2) 2-Methyl-6-solanyl-1,4-benzoquinol => Plastoquinol-9. S-Adenosyl-L-methionine + 2-Methyl-6-solanyl-1,4-benzoquinol <=> S-Adenosyl-L-homocysteine + Plastoquinol-9 (R10709, EC 2.1.1.295). Catalysed by MPBQ/MSBQ methyltransferase: 123911864, 123924323.

Reaction sequence 15 (genes listed for only part of it):
1) Malonyl-[acyl-carrier protein] => Malonyl-[acp] methyl ester. Reaction R09543. No gene is listed for this step.
2) Malonyl-[acp] methyl ester => 3-Ketoglutaryl-[acp] methyl ester. Malonyl-[acp] methyl ester + Malonyl-[acyl-carrier protein] <=> 3-Ketoglutaryl-[acp] methyl ester + CO2 + Acyl-carrier protein (R10115, EC 2.3.1.179). Catalysed by 3-oxoacyl-[acyl-carrier-protein] synthase II: 123905963, 123912871, 123915617, 123921402.
3) 3-Ketoglutaryl-[acp] methyl ester => 3-Hydroxyglutaryl-[acp] methyl ester. 3-Ketoglutaryl-[acp] methyl ester + NADPH + H+ <=> 3-Hydroxyglutaryl-[acp] methyl ester + NADP+ (R10116, EC 1.1.1.100). Catalysed by 3-oxoacyl-[acyl-carrier protein] reductase: 123882965, 123889924, 123889925, 123892500, 123893232, 123908008.

This pathway is Biosynthesis of cofactors - Trifolium pratense (red clover).
KEGG pathway tpra01240
Class: Pathway map
